# Microbial metabolism in diverse environments - Bifidobacterium bifidum BGN4
KEGG pathway bbf01120
Organism: Bifidobacterium bifidum BGN4 (Prokaryotes > Bacteria > Actinomycetota > Bifidobacterium)
The steps and any description are KEGG's general ones. This genome's genes are matched to them by orthology.
Class: Pathway map

## Pentose phosphate pathway (Pentose phosphate cycle) (module M00004, complete in this genome)
1. beta-D-Glucose 6-phosphate <=> D-Glucono-1,5-lactone 6-phosphate. beta-D-Glucose 6-phosphate + NADP+ <=> D-Glucono-1,5-lactone 6-phosphate + NADPH + H+ (R02736, EC 1.1.1.363, 1.1.1.49). Catalysed by glucose-6-phosphate 1-dehydrogenase: zwf (BBB_1484). Alternatively: beta-D-Glucose 6-phosphate + NAD+ <=> D-Glucono-1,5-lactone 6-phosphate + NADH + H+ (R10907, EC 1.1.1.363). Catalysed by glucose-6-phosphate 1-dehydrogenase: zwf.
2. D-Glucono-1,5-lactone 6-phosphate <=> 6-Phospho-D-gluconate. D-Glucono-1,5-lactone 6-phosphate + H2O <=> 6-Phospho-D-gluconate (R02035, EC 3.1.1.31). Catalysed by 6-phosphogluconolactonase: pgl (BBB_1482).
3. 6-Phospho-D-gluconate <=> D-Ribulose 5-phosphate. 6-Phospho-D-gluconate + NADP+ <=> D-Ribulose 5-phosphate + CO2 + NADPH + H+ (R01528, EC 1.1.1.44). Catalysed by 6-phosphogluconate dehydrogenase: gnd (BBB_1481). Alternatively: 6-Phospho-D-gluconate + NAD+ <=> D-Ribulose 5-phosphate + CO2 + NADH + H+ (R10221, EC 1.1.1.343). Catalysed by 6-phosphogluconate dehydrogenase: gnd.
4. D-Ribulose 5-phosphate <=> D-Xylulose 5-phosphate (R01529, EC 5.1.3.1). Catalysed by ribulose-phosphate 3-epimerase: rpe (BBB_0924).
5. From the product of step 3: D-Ribulose 5-phosphate <=> D-Ribose 5-phosphate. D-Ribose 5-phosphate <=> D-Ribulose 5-phosphate (R01056, EC 5.3.1.6). Catalysed by ribose 5-phosphate isomerase A: rpiA (BBB_1498).
6. D-Ribose 5-phosphate + D-Xylulose 5-phosphate <=> Sedoheptulose 7-phosphate + D-Glyceraldehyde 3-phosphate. Sedoheptulose 7-phosphate + D-Glyceraldehyde 3-phosphate <=> D-Ribose 5-phosphate + D-Xylulose 5-phosphate (R01641, EC 2.2.1.1). Catalysed by transketolase: tkt (BBB_0952).
7. Sedoheptulose 7-phosphate + D-Glyceraldehyde 3-phosphate <=> D-Erythrose 4-phosphate + D-Fructose 6-phosphate (R08575, EC 2.2.1.2). Catalysed by transaldolase: tal (BBB_0953).
8. D-Erythrose 4-phosphate + D-Xylulose 5-phosphate <=> D-Fructose 6-phosphate + D-Glyceraldehyde 3-phosphate. D-Fructose 6-phosphate + D-Glyceraldehyde 3-phosphate <=> D-Erythrose 4-phosphate + D-Xylulose 5-phosphate (R01067, EC 2.2.1.1). Catalysed by transketolase: tkt.
9. D-Fructose 6-phosphate <=> alpha-D-Glucose 6-phosphate. alpha-D-Glucose 6-phosphate <=> D-Fructose 6-phosphate (R13199, EC 5.3.1.9). Catalysed by glucose-6-phosphate isomerase: pgi (BBB_0333).
10. alpha-D-Glucose 6-phosphate <=> beta-D-Glucose 6-phosphate (R02739, EC 5.1.3.15, 5.3.1.9). Catalysed by glucose-6-phosphate 1-epimerase: BBB_1386; glucose-6-phosphate isomerase: pgi.

## Phosphate acetyltransferase-acetate kinase pathway, acetyl-CoA => acetate (module M00579, complete in this genome)
1. Acetyl-CoA <=> Acetyl phosphate. Acetyl-CoA + Orthophosphate <=> CoA + Acetyl phosphate (R00230, EC 2.3.1.8). Catalysed by phosphate acetyltransferase: pta (BBB_0754).
2. Acetyl phosphate <=> Acetate. ATP + Acetate <=> ADP + Acetyl phosphate (R00315, EC 2.7.2.1). Catalysed by acetate kinase: ackA (BBB_0753).

## Reductive pentose phosphate cycle (Calvin cycle) (module M00165, partly present)
1. CO2 + D-Ribulose 1,5-bisphosphate <=> 3-Phospho-D-glycerate. Reaction R00024. No gene is listed for this step.
2. 3-Phospho-D-glycerate <=> 3-Phospho-D-glyceroyl phosphate. ATP + 3-Phospho-D-glycerate <=> ADP + 3-Phospho-D-glyceroyl phosphate (R01512, EC 2.7.2.3). Catalysed by phosphoglycerate kinase: pgk (BBB_0963).
3. 3-Phospho-D-glyceroyl phosphate <=> D-Glyceraldehyde 3-phosphate. D-Glyceraldehyde 3-phosphate + Orthophosphate + NAD+ <=> 3-Phospho-D-glyceroyl phosphate + NADH + H+ (R01061, EC 1.2.1.12). Catalysed by glyceraldehyde 3-phosphate dehydrogenase (phosphorylating): gap (BBB_0570).
4. D-Glyceraldehyde 3-phosphate <=> Glycerone phosphate (R01015, EC 5.3.1.1). Catalysed by triosephosphate isomerase (TIM): tpiA (BBB_0962).
5. D-Glyceraldehyde 3-phosphate + Glycerone phosphate <=> D-Fructose 1,6-bisphosphate. D-Fructose 1,6-bisphosphate <=> Glycerone phosphate + D-Glyceraldehyde 3-phosphate (R01068, EC 4.1.2.13). Catalysed by fructose-bisphosphate aldolase, class II: fbaA (BBB_0133).
6. D-Fructose 1,6-bisphosphate <=> D-Fructose 6-phosphate. Reaction R00762. No gene is listed for this step.
7. D-Fructose 6-phosphate + D-Glyceraldehyde 3-phosphate <=> D-Erythrose 4-phosphate + D-Xylulose 5-phosphate. Reaction R01067 (tkt), as in step 8 of module M00004.
8. D-Erythrose 4-phosphate + Glycerone phosphate <=> Sedoheptulose 1,7-bisphosphate. Sedoheptulose 1,7-bisphosphate <=> Glycerone phosphate + D-Erythrose 4-phosphate (R01829, EC 4.1.2.13). Catalysed by fructose-bisphosphate aldolase, class II: fbaA.
9. From the product of step 7: D-Erythrose 4-phosphate + D-Fructose 6-phosphate <=> Sedoheptulose 7-phosphate + D-Glyceraldehyde 3-phosphate. Reaction R08575 (tal), as in step 7 of module M00004.
10. From the product of step 8: Sedoheptulose 1,7-bisphosphate <=> Sedoheptulose 7-phosphate. Reaction R01845. No gene is listed for this step.
11. Sedoheptulose 7-phosphate + D-Glyceraldehyde 3-phosphate <=> D-Ribose 5-phosphate + D-Xylulose 5-phosphate. Reaction R01641 (tkt), as in step 6 of module M00004.
12. D-Ribose 5-phosphate <=> D-Ribulose 5-phosphate. Reaction R01056 (rpiA), as in step 5 of module M00004.
13. From the product of step 11: D-Xylulose 5-phosphate <=> D-Ribulose 5-phosphate. Reaction R01529 (rpe), as in step 4 of module M00004.
14. D-Ribulose 5-phosphate <=> D-Ribulose 1,5-bisphosphate. Reaction R01523. No gene is listed for this step.

## Ascorbate degradation, ascorbate => D-xylulose-5P (module M00550, partly present)
1. Ascorbate <=> L-Ascorbate 6-phosphate. Protein N(pi)-phospho-L-histidine + Ascorbate <=> Protein histidine + L-Ascorbate 6-phosphate (R07671, EC 2.7.1.194). Catalysed by ascorbate PTS system EIIA or EIIAB component: ulaC (BBB_0026); ascorbate PTS system EIIB component: ulaB (BBB_0027); ascorbate PTS system EIIC component: ulaA (BBB_0028).
2. L-Ascorbate 6-phosphate <=> 3-Dehydro-L-gulonate 6-phosphate. Reaction R07677. No gene is listed for this step.
3. 3-Dehydro-L-gulonate 6-phosphate <=> L-Xylulose 5-phosphate. Reaction R07125. No gene is listed for this step.
4. L-Xylulose 5-phosphate <=> L-Ribulose 5-phosphate. L-Ribulose 5-phosphate <=> L-Xylulose 5-phosphate (R03244, EC 5.1.3.22). Catalysed by L-ribulose-5-phosphate 3-epimerase: sgbU (BBB_0346).
5. L-Ribulose 5-phosphate <=> D-Xylulose 5-phosphate (R05850, EC 5.1.3.4). Catalysed by L-ribulose-5-phosphate 4-epimerase: araD (BBB_0347).

## Further reactions
  Acetyl-CoA <=> Malonyl-CoA. ATP + Acetyl-CoA + HCO3- <=> ADP + Orthophosphate + Malonyl-CoA (R00742, EC 6.4.1.2). Catalysed by acetyl-CoA/propionyl-CoA/long-chain acyl-CoA carboxylase, biotin carboxylase, biotin carboxyl carrier protein: bccA (BBB_1616).
  Propanoyl-CoA <=> (S)-Methylmalonyl-CoA. ATP + Propanoyl-CoA + HCO3- <=> ADP + Orthophosphate + (S)-Methylmalonyl-CoA (R01859, EC 6.4.1.3). Catalysed by propionyl-CoA carboxylase beta subunit: pccB (BBB_1615); acetyl-CoA/propionyl-CoA/long-chain acyl-CoA carboxylase, biotin carboxylase, biotin carboxyl carrier protein: bccA.
  Succinate <=> Fumarate. Quinone + Succinate <=> Hydroquinone + Fumarate (R02164, EC 1.3.5.1). Catalysed by succinate dehydrogenase flavoprotein subunit: sdhA (BBB_1153); succinate dehydrogenase iron-sulfur subunit: frdB (BBB_1158).
  Acetaldehyde <=> Acetyl-CoA. Acetaldehyde + CoA + NAD+ <=> Acetyl-CoA + NADH + H+ (R00228, EC 1.2.1.10). Catalysed by acetaldehyde dehydrogenase / alcohol dehydrogenase: adh (BBB_1544).
  Phosphoenolpyruvate <=> Oxaloacetate. Orthophosphate + Oxaloacetate <=> H2O + Phosphoenolpyruvate + CO2 (R00345, EC 4.1.1.31). Catalysed by phosphoenolpyruvate carboxylase: ppc (BBB_0039).
  Succinate <=> Succinyl-CoA. ATP + Succinate + CoA <=> ADP + Orthophosphate + Succinyl-CoA (R00405, EC 6.2.1.5). Catalysed by succinyl-CoA synthetase alpha subunit: sucD (BBB_0934); succinyl-CoA synthetase beta subunit: sucC (BBB_0935).
  2-Oxoglutarate <=> Isocitrate. Isocitrate + NADP+ <=> 2-Oxoglutarate + CO2 + NADPH + H+ (R00267, EC 1.1.1.42). Catalysed by isocitrate dehydrogenase: BBB_1002.
  Isocitrate <=> cis-Aconitate. Isocitrate <=> cis-Aconitate + H2O (R01900, EC 4.2.1.3). Catalysed by aconitate hydratase: acnA (BBB_0604).
  cis-Aconitate <=> Citrate. Citrate <=> cis-Aconitate + H2O (R01325, EC 4.2.1.3). Catalysed by aconitate hydratase: acnA.
  Oxaloacetate + Acetyl-CoA <=> Citrate. Citrate + CoA <=> Acetyl-CoA + H2O + Oxaloacetate (R00351, EC 2.3.3.1). Catalysed by citrate synthase: gltA (BBB_1359).
  Isocitrate <=> Oxalosuccinate. Isocitrate + NADP+ <=> Oxalosuccinate + NADPH + H+ (R01899, EC 1.1.1.42). Catalysed by isocitrate dehydrogenase: BBB_1002.
  Oxalosuccinate <=> 2-Oxoglutarate. Oxalosuccinate <=> 2-Oxoglutarate + CO2 (R00268, EC 1.1.1.42). Catalysed by isocitrate dehydrogenase: BBB_1002.
  2-Oxoglutarate <=> L-Glutamate. L-Glutamate + NADP+ + H2O <=> 2-Oxoglutarate + Ammonia + NADPH + H+ (R00248, EC 1.4.1.13, 1.4.1.4). Catalysed by glutamate dehydrogenase (NADP+): gdh (BBB_0019); glutamate synthase (NADPH) large chain: gltB (BBB_0846); glutamate synthase (NADPH) small chain: gltD (BBB_0847).
  D-Glycerate <=> 2-Phospho-D-glycerate. D-Glycerate + ATP <=> 2-Phospho-D-glycerate + ADP (R08572, EC 2.7.1.165). Catalysed by glycerate 2-kinase: glxK (BBB_1353).
  2-Phospho-D-glycerate <=> Phosphoenolpyruvate. 2-Phospho-D-glycerate <=> Phosphoenolpyruvate + H2O (R00658, EC 4.2.1.11). Catalysed by enolase 1/2/3: eno (BBB_0704).
  Formate + Tetrahydrofolate <=> 10-Formyltetrahydrofolate. Tetrahydrofolate + Formate + ATP <=> ADP + Orthophosphate + 10-Formyltetrahydrofolate (R00943, EC 6.3.4.3). Catalysed by formate--tetrahydrofolate ligase: fhs (BBB_0179).
  10-Formyltetrahydrofolate <=> 5,10-Methenyltetrahydrofolate. 5,10-Methenyltetrahydrofolate + H2O <=> 10-Formyltetrahydrofolate + H+ (R01655, EC 3.5.4.9). Catalysed by methylenetetrahydrofolate dehydrogenase (NADP+) / methenyltetrahydrofolate cyclohydrolase: folD (BBB_0737).
  5,10-Methenyltetrahydrofolate <=> 5,10-Methylenetetrahydrofolate. 5,10-Methylenetetrahydrofolate + NADP+ <=> 5,10-Methenyltetrahydrofolate + NADPH (R01220, EC 1.5.1.5). Catalysed by methylenetetrahydrofolate dehydrogenase (NADP+) / methenyltetrahydrofolate cyclohydrolase: folD.
  5,10-Methylenetetrahydrofolate <=> 5-Methyltetrahydrofolate. 5-Methyltetrahydrofolate + NAD+ <=> 5,10-Methylenetetrahydrofolate + NADH + H+ (R07168, EC 1.5.1.54). Catalysed by methylenetetrahydrofolate reductase (NADH): metF (BBB_0870).
  L-Aspartate <=> 4-Phospho-L-aspartate. ATP + L-Aspartate <=> ADP + 4-Phospho-L-aspartate (R00480, EC 2.7.2.4). Catalysed by aspartate kinase: ask (BBB_1750).
  4-Phospho-L-aspartate <=> L-Aspartate 4-semialdehyde. L-Aspartate 4-semialdehyde + Orthophosphate + NADP+ <=> 4-Phospho-L-aspartate + NADPH + H+ (R02291, EC 1.2.1.11). Catalysed by aspartate-semialdehyde dehydrogenase: asd (BBB_1747).
  (Z)-But-2-ene-1,2,3-tricarboxylate <=> (2S,3R)-3-Hydroxybutane-1,2,3-tricarboxylate. (2S,3R)-3-Hydroxybutane-1,2,3-tricarboxylate <=> (Z)-But-2-ene-1,2,3-tricarboxylate + H2O (R04425, EC 4.2.1.99). Catalysed by aconitate hydratase A / 2-methylisocitrate dehydratase: acnA.
  Acetaldehyde <=> Acetate. Acetaldehyde + NAD+ + H2O <=> Acetate + NADH + H+ (R00710, EC 1.2.1.3). Catalysed by aldehyde dehydrogenase (NAD+): aldH (BBB_1346).
  Ethylene glycol <=> Glycolaldehyde. Ethylene glycol + NAD+ <=> Glycolaldehyde + NADH + H+ (R01781, EC 1.1.1.77). Catalysed by lactaldehyde reductase: fucO (BBB_1430).
  Pyruvate <=> Phosphoenolpyruvate. ATP + Pyruvate <=> ADP + Phosphoenolpyruvate (R00200, EC 2.7.1.40). Catalysed by pyruvate kinase: pyk (BBB_0742).
  Pyruvate <=> Acetyl-CoA. Pyruvate + CoA + NAD+ <=> Acetyl-CoA + CO2 + NADH + H+ (R00209, EC 1.2.1.104). Catalysed by dihydrolipoyl dehydrogenase: lpdA (BBB_0682).
  Pyruvate <=> Acetyl-CoA. Acetyl-CoA + Formate <=> CoA + Pyruvate (R00212, EC 2.3.1.54). Catalysed by formate C-acetyltransferase: pflB (BBB_1171).
  L-Glutamate <=> L-Glutamine. 2 L-Glutamate + NADP+ <=> L-Glutamine + 2-Oxoglutarate + NADPH + H+ (R00114, EC 1.4.1.13). Catalysed by glutamate synthase (NADPH) large chain: gltB; glutamate synthase (NADPH) small chain: gltD.
  2-Oxoglutarate <=> Succinyl-CoA. 2-Oxoglutarate + CoA + NAD+ <=> Succinyl-CoA + CO2 + NADH + H+ (R08549, EC 1.2.1.105). Catalysed by dihydrolipoyl dehydrogenase: lpdA.
  L-Glutamate <=> L-Glutamyl-tRNA(Glu). tRNA(Glu) + L-Glutamate + ATP <=> L-Glutamyl-tRNA(Glu) + Diphosphate + AMP (R05578, EC 6.1.1.17). Catalysed by glutamyl-tRNA synthetase: gltX (BBB_0188).
  3-Phospho-D-glycerate <=> 3-Phosphonooxypyruvate. 3-Phospho-D-glycerate + NAD+ <=> 3-Phosphonooxypyruvate + NADH + H+ (R01513, EC 1.1.1.95). Catalysed by D-3-phosphoglycerate dehydrogenase / 2-oxoglutarate reductase: serA (BBB_0524).
  D-Fructose 6-phosphate <=> D-Erythrose 4-phosphate. D-Fructose 6-phosphate + Orthophosphate <=> Acetyl phosphate + D-Erythrose 4-phosphate + H2O (R00761, EC 4.1.2.22). Catalysed by xylulose-5-phosphate/fructose-6-phosphate phosphoketolase: xfp (BBB_0771).
  D-Ribose 5-phosphate <=> 5-Phospho-alpha-D-ribose 1-diphosphate. ATP + D-Ribose 5-phosphate <=> AMP + 5-Phospho-alpha-D-ribose 1-diphosphate (R01049, EC 2.7.6.1). Catalysed by ribose-phosphate pyrophosphokinase: prs (BBB_0249), prs (BBB_1053).
  2-Phospho-D-glycerate <=> 3-Phospho-D-glycerate (R01518, EC 5.4.2.11). Catalysed by 2,3-bisphosphoglycerate-dependent phosphoglycerate mutase: gpmB (BBB_1017), gpmA (BBB_1471).
  alpha-D-Glucose 6-phosphate <=> beta-D-Fructose 6-phosphate (R02740, EC 5.3.1.9). Catalysed by glucose-6-phosphate isomerase: pgi.
  L-Aspartate 4-semialdehyde <=> (2S,4S)-4-Hydroxy-2,3,4,5-tetrahydrodipicolinate. L-Aspartate 4-semialdehyde + Pyruvate <=> (2S,4S)-4-Hydroxy-2,3,4,5-tetrahydrodipicolinate + H2O (R10147, EC 4.3.3.7). Catalysed by 4-hydroxy-tetrahydrodipicolinate synthase: dapA (BBB_0413).
  Ammonia <=> L-Glutamine. ATP + L-Glutamate + Ammonia <=> ADP + Orthophosphate + L-Glutamine (R00253, EC 6.3.1.2). Catalysed by glutamine synthetase: glnA (BBB_0512), glnA (BBB_0680).
  O-Succinyl-L-homoserine + Hydrogen sulfide <=> L-Homocysteine + Succinate (R01288, EC 2.5.1.48). Catalysed by cystathionine gamma-synthase: metB (BBB_1323), mdeA (BBB_1603).
  D-Glucose 1-phosphate <=> UDP-glucose. UTP + D-Glucose 1-phosphate <=> Diphosphate + UDP-glucose (R00289, EC 2.7.7.9). Catalysed by UTP--glucose-1-phosphate uridylyltransferase: BBB_0904.
  O-Phospho-L-serine <=> L-Serine. O-Phospho-L-serine + H2O <=> L-Serine + Orthophosphate (R00582, EC 3.1.3.3). Catalysed by phosphoserine phosphatase: serB (BBB_0613).
  Ethanol <=> Acetaldehyde. Ethanol + NAD+ <=> Acetaldehyde + NADH + H+ (R00754, EC 1.1.1.1). Catalysed by acetaldehyde dehydrogenase / alcohol dehydrogenase: adh.
  D-Fructose 1-phosphate <=> Glycerone phosphate. D-Fructose 1-phosphate <=> Glycerone phosphate + D-Glyceraldehyde (R02568, EC 4.1.2.13). Catalysed by fructose-bisphosphate aldolase, class II: fbaA.
  alpha-D-Glucose <=> beta-D-Glucose (R01602, EC 5.1.3.3). Catalysed by aldose 1-epimerase: galM (BBB_0566).
  beta-D-Glucose <=> beta-D-Glucose 6-phosphate. ATP + beta-D-Glucose <=> ADP + beta-D-Glucose 6-phosphate (R01600, EC 2.7.1.2). Catalysed by glucokinase: BBB_0980, glkA (BBB_1400).
  beta-D-Glucose <=> beta-D-Glucose 6-phosphate. Polyphosphate + beta-D-Glucose <=> Polyphosphate + beta-D-Glucose 6-phosphate (R02187, EC 2.7.1.63). Catalysed by polyphosphate glucokinase: ppgK (BBB_0662).
  alpha-D-Glucose <=> alpha-D-Glucose 6-phosphate. ATP + alpha-D-Glucose <=> ADP + alpha-D-Glucose 6-phosphate (R01786, EC 2.7.1.2). Catalysed by glucokinase: BBB_0980, glkA.
  alpha-D-Glucose <=> alpha-D-Glucose 6-phosphate. Polyphosphate + alpha-D-Glucose <=> Polyphosphate + alpha-D-Glucose 6-phosphate (R02189, EC 2.7.1.63). Catalysed by polyphosphate glucokinase: ppgK.
  D-Glucose 1-phosphate <=> alpha-D-Glucose 6-phosphate (R00959, EC 5.4.2.2). Catalysed by phosphoglucomutase: pgm (BBB_1494).
  Butanal <=> Butanoyl-CoA. Butanal + CoA + NAD+ <=> Butanoyl-CoA + NADH + H+ (R01172, EC 1.2.1.10). Catalysed by acetaldehyde dehydrogenase / alcohol dehydrogenase: adh.
  myo-Inositol <=> 2,4,6/3,5-Pentahydroxycyclohexanone. myo-Inositol + NAD+ <=> 2,4,6/3,5-Pentahydroxycyclohexanone + NADH + H+ (R01183, EC 1.1.1.18). Catalysed by myo-inositol 2-dehydrogenase / D-chiro-inositol 1-dehydrogenase: iolG (BBB_1382).
  Benzoyl phosphate <=> Benzoate. Benzoyl phosphate + H2O <=> Benzoate + Orthophosphate (R01421, EC 3.6.1.7). Catalysed by acylphosphatase: acyP (BBB_0264).
  Pyridoxine <=> Pyridoxal. Pyridoxine + NADP+ <=> Pyridoxal + NADPH + H+ (R01708, EC 1.1.1.65). Catalysed by pyridoxine 4-dehydrogenase: yccK (BBB_1598).
  L-Homoserine <=> O-Phospho-L-homoserine. ATP + L-Homoserine <=> ADP + O-Phospho-L-homoserine (R01771, EC 2.7.1.39). Catalysed by homoserine kinase: thrB (BBB_0224).
  O-Phospho-L-homoserine <=> L-Threonine. O-Phospho-L-homoserine + H2O <=> L-Threonine + Orthophosphate (R01466, EC 4.2.3.1). Catalysed by threonine synthase: thrC (BBB_1057).
  L-Threonine <=> Glycine. L-Threonine <=> Glycine + Acetaldehyde (R00751, EC 4.1.2.48). Catalysed by threonine aldolase: ltaE (BBB_1278).
  L-Homoserine <=> L-Aspartate 4-semialdehyde. L-Homoserine + NAD+ <=> L-Aspartate 4-semialdehyde + NADH + H+ (R01773, EC 1.1.1.3). Catalysed by homoserine dehydrogenase: hom (BBB_0223).
  L-Homoserine <=> L-Aspartate 4-semialdehyde. L-Homoserine + NADP+ <=> L-Aspartate 4-semialdehyde + NADPH + H+ (R01775, EC 1.1.1.3). Catalysed by homoserine dehydrogenase: hom.
  L-Homoserine <=> O-Succinyl-L-homoserine. Succinyl-CoA + L-Homoserine <=> CoA + O-Succinyl-L-homoserine (R01777, EC 2.3.1.46). Catalysed by homoserine O-succinyltransferase/O-acetyltransferase: metA (BBB_1631).
  (S)-Lactate <=> Pyruvate. (S)-Lactate + NAD+ <=> Pyruvate + NADH + H+ (R00703, EC 1.1.1.27). Catalysed by L-lactate dehydrogenase: BBB_0519, BBB_0960.
  N-Succinyl-LL-2,6-diaminoheptanedioate <=> LL-2,6-Diaminoheptanedioate. N-Succinyl-LL-2,6-diaminoheptanedioate + H2O <=> Succinate + LL-2,6-Diaminoheptanedioate (R02734, EC 3.5.1.18). Catalysed by succinyl-diaminopimelate desuccinylase: dapE (BBB_0231).
  LL-2,6-Diaminoheptanedioate <=> meso-2,6-Diaminoheptanedioate (R02735, EC 5.1.1.7). Catalysed by diaminopimelate epimerase: dapF (BBB_0443).
  meso-2,6-Diaminoheptanedioate <=> L-Lysine. meso-2,6-Diaminoheptanedioate <=> L-Lysine + CO2 (R00451, EC 4.1.1.20). Catalysed by diaminopimelate decarboxylase: lysA (BBB_0220).
  2-Carboxy-2,5-dihydro-5-oxofuran-2-acetate <=> 2-Oxo-2,3-dihydrofuran-5-acetate. 2-Carboxy-2,5-dihydro-5-oxofuran-2-acetate <=> 2-Oxo-2,3-dihydrofuran-5-acetate + CO2 (R03470, EC 4.1.1.44). Catalysed by 4-carboxymuconolactone decarboxylase: BBB_0902.
  O-Phospho-L-serine <=> 3-Phosphonooxypyruvate. O-Phospho-L-serine + 2-Oxoglutarate <=> 3-Phosphonooxypyruvate + L-Glutamate (R04173, EC 2.6.1.52). Catalysed by phosphoserine aminotransferase: BBB_1466.
  2,3,4,5-Tetrahydrodipicolinate <=> (2S,4S)-4-Hydroxy-2,3,4,5-tetrahydrodipicolinate. 2,3,4,5-Tetrahydrodipicolinate + NAD+ + H2O <=> (2S,4S)-4-Hydroxy-2,3,4,5-tetrahydrodipicolinate + NADH + H+ (R04198, EC 1.17.1.8). Catalysed by 4-hydroxy-tetrahydrodipicolinate reductase: dapB (BBB_0412).
  2,3,4,5-Tetrahydrodipicolinate <=> (2S,4S)-4-Hydroxy-2,3,4,5-tetrahydrodipicolinate. 2,3,4,5-Tetrahydrodipicolinate + NADP+ + H2O <=> (2S,4S)-4-Hydroxy-2,3,4,5-tetrahydrodipicolinate + NADPH + H+ (R04199, EC 1.17.1.8). Catalysed by 4-hydroxy-tetrahydrodipicolinate reductase: dapB.
  2,3,4,5-Tetrahydrodipicolinate <=> N-Succinyl-2-L-amino-6-oxoheptanedioate. Succinyl-CoA + 2,3,4,5-Tetrahydrodipicolinate + H2O <=> CoA + N-Succinyl-2-L-amino-6-oxoheptanedioate (R04365, EC 2.3.1.117). Catalysed by 2,3,4,5-tetrahydropyridine-2,6-dicarboxylate N-succinyltransferase: dapD (BBB_0470).
  N-Succinyl-LL-2,6-diaminoheptanedioate <=> N-Succinyl-2-L-amino-6-oxoheptanedioate. N-Succinyl-LL-2,6-diaminoheptanedioate + 2-Oxoglutarate <=> N-Succinyl-2-L-amino-6-oxoheptanedioate + L-Glutamate (R04475, EC 2.6.1.17). Catalysed by acetylornithine/N-succinyldiaminopimelate aminotransferase: argD (BBB_1086).
  Chloroacetaldehyde <=> Chloroacetic acid. Chloroacetaldehyde + NAD+ + H2O <=> Chloroacetic acid + NADH + H+ (R05286, EC 1.2.1.3). Catalysed by aldehyde dehydrogenase (NAD+): aldH.
  Chloroacetic acid <=> Glycolate. Chloroacetic acid + H2O <=> Glycolate + Hydrochloric acid (R05287, EC 3.8.1.2). Catalysed by 2-haloacid dehalogenase: BBB_0611.
  trans-3-Chloro-2-propene-1-ol <=> trans-3-Chloroallyl aldehyde. trans-3-Chloro-2-propene-1-ol + NAD+ <=> trans-3-Chloroallyl aldehyde + NADH + H+ (R05233, EC 1.1.1.1). Catalysed by acetaldehyde dehydrogenase / alcohol dehydrogenase: adh.
  trans-3-Chloroallyl aldehyde <=> trans-3-Chloroacrylic acid. trans-3-Chloroallyl aldehyde + H2O <=> trans-3-Chloroacrylic acid + 2 H+ (R05237, EC 1.2.1.3). Catalysed by aldehyde dehydrogenase (NAD+): aldH.
  cis-3-Chloro-2-propene-1-ol <=> cis-3-Chloroallyl aldehyde. cis-3-Chloro-2-propene-1-ol + NAD+ <=> cis-3-Chloroallyl aldehyde + NADH + H+ (R05234, EC 1.1.1.1). Catalysed by acetaldehyde dehydrogenase / alcohol dehydrogenase: adh.
  cis-3-Chloroallyl aldehyde <=> cis-3-Chloroacrylic acid. cis-3-Chloroallyl aldehyde + H2O <=> cis-3-Chloroacrylic acid + 2 H+ (R05238, EC 1.2.1.3). Catalysed by aldehyde dehydrogenase (NAD+): aldH.
  1-Hydroxymethylnaphthalene <=> 1-Naphthaldehyde. 1-Hydroxymethylnaphthalene + NAD+ <=> 1-Naphthaldehyde + NADH + H+ (R06917, EC 1.1.1.1). Catalysed by acetaldehyde dehydrogenase / alcohol dehydrogenase: adh.
  (2-Naphthyl)methanol <=> 2-Naphthaldehyde. (2-Naphthyl)methanol + NAD+ <=> 2-Naphthaldehyde + NADH + H+ (R06927, EC 1.1.1.1). Catalysed by acetaldehyde dehydrogenase / alcohol dehydrogenase: adh.
  1D-chiro-Inositol <=> 1-Keto-D-chiro-inositol. 1D-chiro-Inositol + NAD+ <=> 1-Keto-D-chiro-inositol + NADH + H+ (R09951, EC 1.1.1.369). Catalysed by myo-inositol 2-dehydrogenase / D-chiro-inositol 1-dehydrogenase: iolG.

## Modules complete in this genome
  Pentose phosphate pathway (Pentose phosphate cycle) (M00004)
  Pentose phosphate pathway, oxidative phase, glucose-6P => ribulose-5P (M00006)
  Pentose phosphate pathway, non-oxidative phase, fructose-6P => ribose-5P (M00007)
  Phosphate acetyltransferase-acetate kinase pathway, acetyl-CoA => acetate (M00579)
